panLactobacillus_jensenii (korem-lab/pymgpipe): Folate metabolism
Organism: an organism or community that the file does not name
16 reactions.

- 5-formyltetrahydrofolate(2-) + L-glutamate <-> H+ + N-Formyl-L-glutamate + 5,6,7,8-Tetrahydrofolate in the cytosol. 5-Formyltetrahydrofolate:L-glutamate N-formiminotransferase, no gene assigned.
- 7,8-Dihydrofolate + H+ + NADPH <-> NADP+ + 5,6,7,8-Tetrahydrofolate in the cytosol. Dihydrofolate Reductase (EC 1.5.1.3), no gene assigned.
- ATP + 4 L-glutamate + 5,6,7,8-Tetrahydrofolate -> pentaglutamyl folate (THF) + ADP + 3 H2O + H+ + phosphate in the cytosol. Folylpolyglutamate Synthetase, no gene assigned.
- ATP + L-glutamate + 5,6,7,8-Tetrahydrofolate -> ADP + H+ + phosphate + Tetrahydrofolyl-[Glu](2) in the cytosol. TetrahydrofolateL-glutamate gamma-ligase (ADP-forming) (EC 6.3.2.17), no gene assigned.
- ATP + Formate + 5,6,7,8-Tetrahydrofolate -> 10-Formyltetrahydrofolate + ADP + phosphate in the cytosol. Formate-Tetrahydrofolate Ligase, no gene assigned.
- 10-Formyltetrahydrofolate + ATP + 4 L-glutamate -> 10-formyltetrahydrofolate-[Glu](5) + ADP + 3 H2O + H+ + phosphate in the cytosol. Folylpolyglutamate Synthetase (10Fthf), no gene assigned.
- 10-Formyltetrahydrofolate + H2O -> Formate + H+ + 5,6,7,8-Tetrahydrofolate in the cytosol. formyltetrahydrofolate deformylase (EC 3.5.1.10), no gene assigned.
- 5-Formiminotetrahydrofolate + L-glutamate <-> N-Formimidoyl-L-glutamate + H+ + 5,6,7,8-Tetrahydrofolate in the cytosol. Glutamate formiminotransferase (EC 2.1.2.5) @ Glutamate formyltransferase, no gene assigned.
- H2O + 5,10-Methenyltetrahydrofolate <-> 10-Formyltetrahydrofolate + H+ in the cytosol. Methenyltetrahydrofolate Cyclohydrolase (EC 1.5.1.15, 3.5.4.9), no gene assigned.
- 7,8-dihydroneopterin 3-triphosphate(4-) + 3 H2O -> Dihydroneopterin + 2 H+ + 3 phosphate in the cytosol. alkaline phosphatase (Dihydroneopterin) (EC 3.1.3.1), no gene assigned.
- meso-2,6-Diaminoheptanedioate + H2O + NADP+ <-> H+ + L-2-Amino-6-oxopimelate + NADPH + Ammonium in the cytosol. Meso-diaminopimelate D-dehydrogenase, no gene assigned.
- ATP + Dihydropteroate + L-glutamate -> ADP + 7,8-Dihydrofolate + H+ + phosphate in the cytosol. dihydrofolate synthase (EC 6.3.2.12, 6.3.2.17), no gene assigned.
- 7,8-Dihydrofolate + NADP+ <-> Folate + NADPH in the cytosol. dihydrofolate reductase, no gene assigned.
- 5-formyltetrahydrofolate(2-) + ATP -> ADP + 5,10-Methenyltetrahydrofolate + phosphate in the cytosol. 5-Formethyltetrahydrofolate Cyclo-Ligase (EC 6.3.3.2), no gene assigned.
- 5,10-Methylenetetrahydrofolate + NADP+ <-> 5,10-Methenyltetrahydrofolate + NADPH in the cytosol. Methylenetetrahydrofolate Dehydrogenase (NADP) (EC 1.5.1.5), no gene assigned.
- 5-Methyltetrahydrofolate + NADP+ <-> 2 H+ + 5,10-Methylenetetrahydrofolate + NADPH in the cytosol. methylenetetrahydrofolate reductase NADPH2, no gene assigned.